2576376.3 (emmamglass/Bacterial_Pathogens_GENRE_Database): Cysteine and methionine metabolism
Organism: Streptococcus sp. 1643
26 reactions and 26 genes.
The model file names no subsystems; reactions are grouped by the subsystem or pathway that their identifiers have in BiGG, VMH, KEGG or MetaCyc, so a group may be only a fragment of its pathway.
The model names genes by KEGG entries, such as mpl:Mpal_1220. These are probably homologs, not this organism's own genes.

1. Serine Acetyltransferase, EC 2.3.1.30
   Acetyl-CoA + L-Serine <=> O-Acetyl-L-serine + CoA  (cytosol)
   Genes: mpl:Mpal_1220 or strn:SNAG_1483

2. Cysteine Synthase, EC 2.5.1.47, 2.5.1.65
   H2S + O-Acetyl-L-serine => Acetate + L-Cysteine  (cytosol)
   Genes: stv:V470_09685

3. O-Acetyl-L-Homoserine Succinate-Lyase (Adding Cysteine), EC 2.5.1.48
   L-Cysteine + O-Acetyl-L-homoserine => Acetate + H+ + Cystathionine  (cytosol)
   Genes: stv:V470_03010

4. O-Succinylhomoserine (Thiol)-Lyase, EC 2.5.1.48, 4.2.99.9
   L-Cysteine + O-Succinyl-L-homoserine => (2R)-2-azaniumyl-4-{[(2R)-2-azaniumyl-2-carboxylatoethyl]sulfanyl}butanoate + Succinate + H+  (cytosol)
   Genes: stv:V470_03010

5. Beta-cystathionase, EC 4.4.1.8
   H2O + (2R)-2-azaniumyl-4-{[(2R)-2-azaniumyl-2-carboxylatoethyl]sulfanyl}butanoate => NH3 + Pyruvate + Homocysteine  (cytosol)
   Genes: stv:V470_03015

6. 3-Mercaptopyruvate:cyanide sulfurtransferase, EC 2.8.1.2
   Mercaptopyruvate + Sulfite <=> Pyruvate + H2S2O3  (cytosol)
   Genes: frc:KX01_414

7. L-Cystine L-Cysteine-Lyase (Deaminating), EC 4.4.1.1, 4.4.1.8
   L-Cystine + H2O <=> Thiocysteine + NH3 + Pyruvate  (cytosol)
   Genes: stv:V470_03015

8. 5-Methyltetrahydrofolate:L-homocysteine S-methyltransferase, EC 2.1.1.13
   5-Methyltetrahydrofolate + Homocysteine <=> L-Methionine + Tetrahydrofolate  (cytosol)
   Genes: daa:AKL17_2636

9. Methionine Adenosyltransferase, EC 2.5.1.6
   L-Methionine + H2O + ATP => Phosphate + PPi + S-Adenosyl-L-methionine + H+  (cytosol)
   Genes: stv:V470_06600 or spei:EHW89_05725

10. DNA (cytosine-5-)-methyltransferase, EC 2.1.1.37
   S-Adenosyl-L-methionine + DNA cytosine <=> S-Adenosyl-homocysteine + DNA 5-methylcytosine + H+  (cytosol)
   Genes: ssk:SSUD12_1176 or sgq:SGLAD_v1c04160 or lte:JMUB4039_0183 or dsw:QR90_05065

11. S-Adenosyl-L-homocysteine homocysteinylribohydrolase, EC 3.2.2.9
   H2O + S-Adenosyl-homocysteine <=> S-Ribosylhomocysteine + Adenine  (cytosol)
   Genes: sor:SOR_1104 or bfm:BP422_16595

12. 5'-methylthioadenosine nucleosidase, EC 3.2.2.16, 3.2.2.9
   H2O + 5-Methylthioadenosine <=> 5-Methylthio-D-ribose + Adenine  (cytosol)
   Genes: sor:SOR_1104 or bfm:BP422_16595

13. S-(5-deoxy-D-ribos-5-yl)-L-homocysteine homocysteine-lyase[(4S)-4,5-dihydroxypentan-2,3-dione-forming], EC 4.4.1.21
   S-Ribosylhomocysteine => N-(3-Oxododecanoyl)homoserine lactone + Homocysteine  (cytosol)
   Genes: sor:SOR_1666

14. 5-Methyltetrahydropteroyltriglutamate---Homocysteine S-Methyltransferase, EC 2.1.1.14
   Homocysteine + 5-Methyltetrahydropteroyltri-L-glutamate => L-Methionine + Tetrahydropteroyltri-L-glutamate  (cytosol)
   Genes: stv:V470_07415

15. L-methionine:oxidized-thioredoxin S-oxidoreductase, EC 1.8.4.13, 1.8.4.14
   H2O + L-Methionine + trdox <=> L-Methionine S-oxide + trdrd  (cytosol)
   Genes: stv:V470_03810

16. 2-keto-4-methylthiobutyrate transamination, EC 2.6.1.5, 2.6.1.57
   4-methylthio 2-oxobutyrate + L-Glutamate <=> 2-Oxoglutarate + L-Methionine  (cytosol)
   Genes: mdv:C5Q96_00430

17. S-Adenosyl-L-homocysteine hydrolase, EC 3.3.1.1
   S-Adenosyl-homocysteine + H2O <=> Homocysteine + Adenosine  (cytosol)

18. L-Cysteine Hydrogen-Sulfide-Lyase (Deaminating; Pyruvate-Forming), EC 4.1.99.1, 4.4.1.1, 4.4.1.28
   H2O + L-Cysteine => NH3 + Pyruvate + H+ + H2S  (cytosol)
   Genes: stv:V470_03015

19. O-Acetyl-L-Homoserine:Hydrogen Sulfide S-(3-Amino-3-Carboxypropyl)Transferase, EC 2.5.1.49, 4.2.99.10
   H2S + O-Acetyl-L-homoserine => Homocysteine + Acetate  (cytosol)
   Genes: stv:V470_03900 or aqt:FN924_14105

20. L-Serine hydro-lyase (deaminating), EC 4.3.1.17
   L-Serine <=> Dehydroalanine + H2O  (cytosol)
   Genes: stv:V470_09345 or sor:SOR_1857

21. Homoserine O-Succinyltransferase, EC 2.3.1.46
   Succinyl-CoA + L-Homoserine => O-Succinyl-L-homoserine + CoA  (cytosol)
   Genes: stv:V470_07105

22. METBALT-RXN, EC 2.5.1.48, 4.3.1.-
   H2O + O-Succinyl-L-homoserine => NH3 + Succinate + H+ + 2-Oxobutyrate  (cytosol)
   Genes: stv:V470_03010

23. Acetyl-CoA:L-homoserine O-acetyltransferase, EC 2.3.1.31
   Acetyl-CoA + L-Homoserine => CoA + O-Acetyl-L-homoserine  (cytosol)
   Genes: stv:V470_07105

24. 3-Mercaptolactate:NAD+ oxidoreductase, EC 1.1.1.27
   3-Mercaptolactate + NAD <=> NADH + H+ + Mercaptopyruvate  (cytosol)
   Genes: sor:SOR_0845

25. Putrescine Aminopropyltransferase, EC 2.5.1.16
   S-Adenosylmethioninamine + Putrescine <=> 5-Methylthioadenosine + Spermidine + H+  (cytosol)
   Genes: spn:SP_0918

26. S-Adenosylmethioninamine:Spermidine 3-Aminopropyltransferase, EC 2.5.1.16, 2.5.1.22
   Spermine + H+ + 5-Methylthioadenosine <=> Spermidine + S-Adenosylmethioninamine  (cytosol)
   Genes: spn:SP_0918

Genes: ssk:SSUD12_1176, sgq:SGLAD_v1c04160, lte:JMUB4039_0183, dsw:QR90_05065, stv:V470_06600, spei:EHW89_05725, mpl:Mpal_1220, strn:SNAG_1483, spn:SP_0918, stv:V470_03900, aqt:FN924_14105, stv:V470_03810, stv:V470_09345, sor:SOR_1857, sor:SOR_1104, bfm:BP422_16595, stv:V470_07105, daa:AKL17_2636, stv:V470_09685, frc:KX01_414, stv:V470_03010, sor:SOR_0845, stv:V470_07415, mdv:C5Q96_00430, stv:V470_03015, sor:SOR_1666